1496.6002.PATRIC.KEGGprot.bhi (csbl/cdifficile_diet_interactions): Lysine degradation
Organism: an organism or community that the file does not name
4 reactions and 4 genes.
The model file names no subsystems; reactions are grouped by the subsystem or pathway that their identifiers have in BiGG, VMH, KEGG or MetaCyc, so a group may be only a fragment of its pathway.
Identifiers like cdf:CD630_04420 are KEGG genes, often of other species, which seem to stand in for this genome's matching genes.

reaction | equation | compartment | EC | gene rule | PMID
2,5-Diaminohexanoate:NAD+ oxidoreductase (deaminating) | 2,5-Diaminohexanoate + H2O + NAD <-> 2-Amino-5-oxohexanoate + NADH + NH3 + H+ | cytosol | 1.4.1.12 | cdf:CD630_04420 | -
2,5-Diaminohexanoate:NADP+ oxidoreductase (deaminating) | NADP + H2O + 2,5-Diaminohexanoate <-> NADPH + NH3 + H+ + 2-Amino-5-oxohexanoate | cytosol | 1.4.1.12 | cdf:CD630_04420 | -
Butanoyl-CoA:acetoacetate CoA-transferase | Acetoacetate + Butyryl-CoA <-> Butyrate + Acetoacetyl-CoA | cytosol | 2.8.3.9 | cdf:CD630_26780 or cdc:CD196_2518 | -
L-Lysine 2,3-aminomutase | L-Lysine <-> L-beta-Lysine | cytosol | 5.4.3.2 | tli:Tlie_1391 | -

Genes: cdf:CD630_04420, cdf:CD630_26780, cdc:CD196_2518, tli:Tlie_1391